MetaCyc:pyridoxal 5'-phosphate salvage I in an organism or community that the file does not name
Subsystem of Model Exported from COBRA Toolbox (emilpaulitz/PCM), a genome-scale metabolic model of an organism or community that the file does not name. It holds 6 reactions and 2 genes.

reaction | equation | compartment | EC | gene rule | PMID
R01708: pyridoxine:NADP+ 4-oxidoreductase | NADP+ + Pyridoxine ⇌ NADPH + H+, proton + Pyridoxal | chloroplast | 1.1.1.65 | At5g53580 | -
R00277: pyridoxamine-5'-phosphate:oxygen oxidoreductase (deaminating) | H2O, water + O2, oxygen + H+, proton + Pyridoxamine phosphate → Ammonia + Hydrogen peroxide + Pyridoxal phosphate | chloroplast | 1.4.3.5 | At5g49970 | -
R00174: ATP:pyridoxal 5'-phosphotransferase | Adenosine 5-triphosphate + H+, proton + Pyridoxal → Adenosine 5-diphosphate + Pyridoxal phosphate | chloroplast | 2.7.1.35 | - | -
R01909: ATP:pyridoxine 5'-phosphotransferase | Adenosine 5-triphosphate + H+, proton + Pyridoxine → Adenosine 5-diphosphate + Pyridoxine phosphate | chloroplast | 2.7.1.35 | - | -
R00278: pyridoxine 5'-phosphate:oxygen oxidoreductase | O2, oxygen + Pyridoxine phosphate → Hydrogen peroxide + Pyridoxal phosphate | chloroplast | 1.4.3.5 | At5g49970 | -
R02493: ATP:pyridoxal 5'-phosphotransferase | Adenosine 5-triphosphate + H+, proton + Pyridoxamine → Adenosine 5-diphosphate + Pyridoxamine phosphate | chloroplast | 2.7.1.35 | - | -

Genes: At5g49970, At5g53580